Pathway: Vitamin B6 metabolism - Asticcacaulis sp. DW145
KEGG pathway astd00750
Organism: Asticcacaulis sp. DW145 (Prokaryotes > Bacteria > Alphaproteobacteria > Asticcacaulis)
Derived from the reference map by orthology, which does not show that the pathway is active here.
Only part of this genome's gene assignments is listed here.
Class: Metabolism > Metabolism of cofactors and vitamins

[Pyridoxal phosphate biosynthesis, erythrose-4P => pyridoxal-P (module M00124, partly present)]
(1) D-Erythrose 4-phosphate <=> 4-Phospho-D-erythronate. Reaction R01825.
(2) 4-Phospho-D-erythronate <=> 2-Oxo-3-hydroxy-4-phosphobutanoate. Reaction R04210.
(3) 2-Oxo-3-hydroxy-4-phosphobutanoate <=> O-Phospho-4-hydroxy-L-threonine. O-Phospho-4-hydroxy-L-threonine + 2-Oxoglutarate <=> 2-Oxo-3-hydroxy-4-phosphobutanoate + L-Glutamate (R05085, EC 2.6.1.52). Catalysed by phosphoserine aminotransferase: ATDW_16160.
(4) O-Phospho-4-hydroxy-L-threonine => 2-Amino-3-oxo-4-phosphonooxybutyrate. O-Phospho-4-hydroxy-L-threonine + NAD+ <=> 2-Amino-3-oxo-4-phosphonooxybutyrate + NADH + H+ (R05681, EC 1.1.1.262). Catalysed by 4-hydroxythreonine-4-phosphate dehydrogenase: pdxA (ATDW_30380).
(5) 2-Amino-3-oxo-4-phosphonooxybutyrate => 3-Amino-2-oxopropyl phosphate. 2-Amino-3-oxo-4-phosphonooxybutyrate <=> 3-Amino-2-oxopropyl phosphate + CO2 (R07406, EC 1.1.1.262). Catalysed by 4-hydroxythreonine-4-phosphate dehydrogenase: pdxA.
(6) 3-Amino-2-oxopropyl phosphate => Pyridoxine phosphate. Reaction R05838.
(7) Pyridoxine phosphate => Pyridoxal phosphate. Pyridoxine phosphate + Oxygen <=> Hydrogen peroxide + Pyridoxal phosphate (R00278, EC 1.4.3.5). Catalysed by pyridoxamine 5'-phosphate oxidase: pdxH (ATDW_32100).

[Further reactions]
O-Phospho-4-hydroxy-L-threonine => 4-Hydroxy-L-threonine. O-Phospho-4-hydroxy-L-threonine + H2O <=> 4-Hydroxy-L-threonine + Orthophosphate (R05086, EC 4.2.3.1). Catalysed by threonine synthase: thrC (ATDW_21690).
Pyridoxine <=> Pyridoxal. Pyridoxine + NADP+ <=> Pyridoxal + NADPH + H+ (R01708, EC 1.1.1.65). Catalysed by pyridoxine 4-dehydrogenase: ATDW_11540.
Pyridoxine <=> Pyridoxal. Pyridoxine + Oxygen <=> Pyridoxal + Hydrogen peroxide (R01711, EC 1.4.3.5). Catalysed by pyridoxamine 5'-phosphate oxidase: pdxH.
Pyridoxamine phosphate => Pyridoxal phosphate. Pyridoxamine phosphate + H2O + Oxygen <=> Pyridoxal phosphate + Ammonia + Hydrogen peroxide (R00277, EC 1.4.3.5). Catalysed by pyridoxamine 5'-phosphate oxidase: pdxH.
Pyridoxamine <=> Pyridoxal. Pyridoxamine + H2O + Oxygen <=> Pyridoxal + Ammonia + Hydrogen peroxide (R01710, EC 1.4.3.5). Catalysed by pyridoxamine 5'-phosphate oxidase: pdxH.
